Cardiolipin Biosynthesis CL(a-13:0/i-17:0/18:0/25:0) (SMP0519825)

Organism: Mus musculus
Category: Metabolite Pathway / Metabolic

Summary:
Cardiolipin (CL) is an important component of the inner mitochondrial membrane where it constitutes about 20% of the total lipid composition. It is essential for the optimal function of numerous enzymes that are involved in mitochondrial energy metabolism (Wikipedia). Cardiolipin biosynthesis occurs mainly in the mitochondria, but there also exists an alternative synthesis route for CDP-diacylglycerol that takes place in the endoplasmic reticulum. This second route may supplement this pathway. All membrane-localized enzymes are coloured dark green in the image. First, dihydroxyacetone phosphate (or glycerone phosphate) from glycolysis is used by the cytosolic enzyme glycerol-3-phosphate dehydrogenase [NAD(+)] to synthesize sn-glycerol 3-phosphate. Second, the mitochondrial outer membrane enzyme glycerol-3-phosphate acyltransferase esterifies an acyl-group to the sn-1 position of sn-glycerol 3-phosphate to form 1-acyl-sn-glycerol 3-phosphate (lysophosphatidic acid or LPA). Third, the enzyme 1-acyl-sn-glycerol-3-phosphate acyltransferase converts LPA into phosphatidic acid (PA or 1,2-diacyl-sn-glycerol 3-phosphate) by esterifying an acyl-group to the sn-2 position of the glycerol backbone. PA is then transferred to the inner mitochondrial membrane to continue cardiolipin synthesis. Fourth, magnesium-dependent phosphatidate cytidylyltransferase catalyzes the conversion of PA into CDP-diacylglycerol. Fifth, CDP-diacylglycerol--glycerol-3-phosphate 3-phosphatidyltransferase synthesizes phosphatidylglycerophosphate (PGP). Sixth, phosphatidylglycerophosphatase and protein-tyrosine phosphatase dephosphorylates PGP to form phosphatidylglycerol (PG). Last, cardiolipin synthase catalyzes the synthesis of cardiolipin by transferring a phosphatidyl group from a second CDP-diacylglycerol to PG. It requires a divalent metal cation cofactor.

Reactions among these elements:
1. Dihydroxyacetone phosphate + NADH => Glycerol 3-phosphate + NAD; catalyst: Glycerol-3-phosphate dehydrogenase [NAD(+)], cytoplasmic (Gpd1)
2. Anteisotridecanoyl-CoA + Glycerol 3-phosphate => Coenzyme A + LysoPA(a-13:0/0:0); catalyst: Glycerol-3-phosphate acyltransferase
3. LysoPA(a-13:0/0:0) + Isoheptadecanoyl-CoA => PA(a-13:0/i-17:0) + Coenzyme A; catalyst: 1-Acyl-sn-glycerol-3-phosphate acyltransferase epsilon
4. Cytidine triphosphate + PA(a-13:0/i-17:0) => Pyrophosphate + CDP-DG(a-13:0/i-17:0); catalyst: Phosphatidate cytidylyltransferase 2
5. CDP-DG(a-13:0/i-17:0) + Glycerol 3-phosphate => PGP(a-13:0/i-17:0) + Cytidine monophosphate; catalyst: CDP-diacylglycerol--glycerol-3-phosphate 3-phosphatidyltransferase, mitochondrial

Proteins:
Glycerol-3-phosphate dehydrogenase [NAD(+)], cytoplasmic (Gpd1, P13707); Glycerol-3-phosphate dehydrogenase [NAD(+)], cytoplasmic (Gpd1, Q5DTS5); 1-Acyl-sn-glycerol-3-phosphate acyltransferase epsilon (Agpat5, Q9D1E8); 1-acyl-sn-glycerol-3-phosphate acyltransferase epsilon (Agpat5, Q8CGN6); Phosphatidate cytidylyltransferase 2 (Cds2, Q99L43); Phosphatidate cytidylyltransferase 2 (Cds2, Q6NSU1); CDP-diacylglycerol--glycerol-3-phosphate 3-phosphatidyltransferase, mitochondrial (Pgs1, Q8BHF7); CDP-diacylglycerol--glycerol-3-phosphate 3-phosphatidyltransferase, mitochondrial (Pgs1, Q8R4R7); Phosphatidylglycerophosphatase and protein-tyrosine phosphatase 1 (Ptpmt1, Q66GT5); Phosphatidylglycerophosphatase and protein-tyrosine phosphatase 1 (Ptpmt1, Q9D622); Glycerol-3-phosphate acyltransferase; Cardiolipin synthase

Genes in the diagram:
Gpam, Crls1

Metabolites:
Anteisotridecanoyl-CoA; CDP-DG(18:0/25:0); CDP-DG(a-13:0/i-17:0); Coenzyme A; Cytidine monophosphate; Cytidine triphosphate; Dihydroxyacetone phosphate; Glycerol 3-phosphate; Hydrogen Ion; Isoheptadecanoyl-CoA; LysoPA(a-13:0/0:0); NAD; NADH; PA(a-13:0/i-17:0); PG(16:0/16:0); PGP(a-13:0/i-17:0); Phosphate; Pyrophosphate; Water

References:
PMID 3027100, PMID 3755721, PMID 3015943, PMID 1721057, PMID 16682971, PMID 16141072